Nicotinate and nicotinamide metabolism in Paracoccus denitrificans
Subsystem of Paracoccus_newNamespaces_cFBA (Riemer1818/cattlelyst_models_2021), a genome-scale metabolic model of Paracoccus denitrificans. It holds 16 reactions and 16 genes.
The model file names no subsystems; reactions are grouped by the subsystem or pathway that their identifiers have in BiGG, VMH, KEGG or MetaCyc, so a group may be only a fragment of its pathway.

reaction | equation | compartment | EC | gene rule | PMID
NADPH:NAD+ oxidoreductase (B-specific) | NAD + NADPH <-> NADH + NADP | cytosol | 1.6.1.1, 1.6.1.2, 1.6.1.3 | fig|266.10.peg.2131 | -
ATP:NAD+ 2'-phosphotransferase | ATP + NAD <-> H+ + ADP + NADP | cytosol | 2.7.1.23 | fig|266.10.peg.4418 | -
L aspartate oxygen oxidoreductase | L-Aspartate + O2 -> H+ + H2O2 + Iminoaspartate | cytosol | 1.4.3.16 | fig|266.10.peg.3587 | -
glycerone phosphate iminosuccinate alkyltransferase cyclizing | Glycerone-phosphate + Iminoaspartate -> Phosphate + 2 H2O + Quinolinate | cytosol | 2.5.1.72 | fig|266.10.peg.3588 | -
Nicotinate nucleotide pyrophosphate phosphoribosyltransferase carboxylating | H+ + Quinolinate + PRPP -> PPi + CO2 + Nicotinate ribonucleotide | cytosol | 2.4.2.19 | fig|266.10.peg.3586 | -
Nicotinate D-ribonucleotide phosphohydrolase | H2O + Nicotinate ribonucleotide -> Phosphate + Nicotinate D-ribonucleoside | cytosol | 3.1.3.5 | fig|266.10.peg.3723 | -
Nicotinate D-ribonucleoside:orthophosphate ribosyltransferase | Phosphate + Nicotinate D-ribonucleoside <-> H+ + Ribose 1-phosphate + Niacin | cytosol | 2.4.2.1 | fig|266.10.peg.1217 | -
Nicotinate D ribonucleotide diphosphate phosphoribosyltransferase | PPi + Nicotinate ribonucleotide <-> PRPP + Niacin | cytosol | 2.4.2.11 | fig|266.10.peg.807 | -
N-Ribosylnicotinamide:orthophosphate ribosyltransferase | Phosphate + N-Ribosylnicotinamide <-> H+ + Ribose 1-phosphate + Nicotinamide | cytosol | 2.4.2.1 | fig|266.10.peg.1217 | -
Nicotinamide amidohydrolase | H2O + Nicotinamide -> NH3 + Niacin | cytosol | 3.5.1.19, 3.5.1.4 | fig|266.10.peg.806 | -
ATP:nicotinamide-nucleotide adenylyltransferase | ATP + Nicotinate ribonucleotide <-> PPi + Deamido-NAD | cytosol | 2.7.7.1, 2.7.7.18 | fig|266.10.peg.3170 or fig|266.10.peg.3894 or fig|266.10.peg.2120 or fig|266.10.peg.3894 or fig|266.10.peg.3170 | -
Deamido-NAD+:L-glutamine amido-ligase (AMP-forming) | ATP + H2O + L-Glutamine + Deamido-NAD -> PPi + 2 H+ + AMP + L-Glutamate + NAD | cytosol | 6.3.5.1 | fig|266.10.peg.4630 or fig|266.10.peg.808 | -
deamido NAD plus ammonia ligase AMP forming | ATP + NH3 + Deamido-NAD -> PPi + 2 H+ + AMP + NAD | cytosol | 6.3.1.5, 6.3.5.1 | fig|266.10.peg.808 | -
Nicotinamide ribonucleotide phosphohydrolase | H2O + Nicotinamide ribonucleotide -> Phosphate + N-Ribosylnicotinamide | cytosol | 3.1.3.5 | fig|266.10.peg.3723 or fig|266.10.peg.4869 | -
ATP:N-ribosylnicotinamide 5'-phosphotransferase | ATP + N-Ribosylnicotinamide <-> H+ + ADP + Nicotinamide ribonucleotide | cytosol | 2.7.1.22 | fig|266.10.peg.2864 | -
ATP:nicotinamide-nucleotide adenylyltransferase | ATP + Nicotinamide ribonucleotide <-> PPi + NAD | cytosol | 2.7.7.1, 2.7.7.18 | fig|266.10.peg.2120 or fig|266.10.peg.3170 or fig|266.10.peg.3894 | -